One subsystem of 1496.3132.PATRIC.KEGGprot.bhi (csbl/cdifficile_diet_interactions), a genome-scale metabolic model of an organism or community that the file does not name: 3 reactions and 6 genes.
The model file names no subsystems; reactions are grouped by the subsystem or pathway that their identifiers have in BiGG, VMH, KEGG or MetaCyc, so a group may be only a fragment of its pathway.
The model names genes by KEGG entries, such as acac:EYQ97_00785. These are probably homologs, not this organism's own genes.

1. Acyl-Coa Oxidase, EC 1.3.3.6
   Hexanoyl-CoA + O2 => (2E)-Hexenoyl-CoA + H2O2  (cytosol)
   Genes: acac:EYQ97_00785 or nth:Nther_1881 or cdc:CD196_0931 or fnu:FN1424 or ctc:CTC_01387 or psyt:DSAG12_01122

2. Acyl-Coa Oxidase, EC 1.3.3.6
   Myristoyl-CoA + O2 => (2E)-Tetradecenoyl-CoA + H2O2  (cytosol)
   Genes: psyt:DSAG12_01122

3. Acyl-Coa Oxidase, EC 1.3.3.6
   O2 + Palmitoyl-CoA => (2E)-Hexadecenoyl-CoA + H2O2  (cytosol)
   Genes: psyt:DSAG12_01122

Subsystem: fatty acid beta-oxidation II (peroxisome)